One subsystem of RBC-GEM (akey7/blood-storage-in-silico), a genome-scale metabolic model of an organism or community that the file does not name: 8 reactions and 8 genes.

reaction | equation | compartment | EC | gene rule | PMID
Nucleoside phosphotransferase (IMP:ribavirin) | IMP + RIbavirin => Inosine + Ribavirin monophosphate | cytosol | - | 5NTC [NT5C2] | -
Guanylate kinase (Ribavirin monophosphate) | ATP + Ribavirin monophosphate => ADP + Ribavirin diphosphate | cytosol | - | KGUA [GUK1] | -
Nucleoside-diphosphate kinase (ATP:6TGDP) | ATP + Ribavirin diphosphate => ADP + Ribavirin triphosphate | cytosol | - | NDKA [NME1] or (NDKA [NME1] and NDKB [NME2]) or NDKB [NME2] | -
Nucleoside triphosphate pyrophosphorylase (ITP) | H2O + Ribavirin triphosphate => H+ + Diphosphate + Ribavirin monophosphate | cytosol | - | ITPA | -
5'-nucleotidase (Ribavirin monophosphate) | H2O + Ribavirin monophosphate => Orthophosphate + RIbavirin | cytosol | - | 5NTC [NT5C2] | -
Adenosine deaminase (ribavirin) | H2O + RIbavirin => Ammonium + Ribavirin carboxylate | cytosol | - | ADA | -
Adenosine kinase | ATP + RIbavirin => ADP + H+ + Ribavirin monophosphate | cytosol | - | ADK | -
Purine-nucleoside phosphorylase (ribavirin) | Orthophosphate + RIbavirin <=> Alpha-D-Ribose 1-phosphate + 1,2,4-triazole-3-carboxamide | cytosol | - | PNPH [PNP] | -

Subsystem: Ribavirin metabolism